adlupulone and adhumulone biosynthesis in an organism or community that the file does not name
Subsystem of filtered-Reactions.tbl (DriesClose/Validation-PaRMMoSaHN), a genome-scale metabolic model of an organism or community that the file does not name. It holds 3 reactions.

1. Acetate:CoA ligase (AMP-forming) (rxn00175_c0), EC 6.2.1.1
   ATP + CoA + Acetate → PPi + H+ + AMP + Acetyl-CoA  (cytosol)

2. ATP:acetate adenylyltransferase (rxn00226_c0), EC 6.2.1.1
   ATP + Acetate → PPi + Acetyl adenylate  (cytosol)

3. acetyl adenylate:CoA acetyltransferase (rxn00176_c0), EC 6.2.1.1
   CoA + Acetyl adenylate → H+ + AMP + Acetyl-CoA  (cytosol)